# Pyruvate metabolism - Ralstonia solanacearum CFBP2957
KEGG pathway rsc00620
Organism: Ralstonia solanacearum CFBP2957 (Prokaryotes > Bacteria > Betaproteobacteria > Ralstonia)
Genes are placed on KEGG's reference pathway by orthology. The organism may not use every step.
Class: Metabolism > Carbohydrate metabolism

[Pyruvate oxidation, pyruvate => acetyl-CoA (module M00307, complete in this genome)]
(1) Pyruvate + Thiamin diphosphate => 2-(alpha-Hydroxyethyl)thiamine diphosphate. Pyruvate + Thiamin diphosphate <=> 2-(alpha-Hydroxyethyl)thiamine diphosphate + CO2 (R00014, EC 1.2.4.1). Catalysed by pyruvate dehydrogenase E1 component: pdhA (RCFBP_11606).
(2) 2-(alpha-Hydroxyethyl)thiamine diphosphate + Enzyme N6-(lipoyl)lysine <=> [Dihydrolipoyllysine-residue acetyltransferase] S-acetyldihydrolipoyllysine + Thiamin diphosphate (R03270, EC 1.2.4.1). Catalysed by pyruvate dehydrogenase E1 component: pdhA.
(3) [Dihydrolipoyllysine-residue acetyltransferase] S-acetyldihydrolipoyllysine <=> Acetyl-CoA + Enzyme N6-(dihydrolipoyl)lysine. Acetyl-CoA + Enzyme N6-(dihydrolipoyl)lysine <=> CoA + [Dihydrolipoyllysine-residue acetyltransferase] S-acetyldihydrolipoyllysine (R02569, EC 2.3.1.12). Catalysed by pyruvate dehydrogenase E2 component (dihydrolipoyllysine-residue acetyltransferase): pdhB (RCFBP_11607).
Alternative to steps 1-3: Pyruvate => Acetyl-CoA. Pyruvate + CoA + NAD+ <=> Acetyl-CoA + CO2 + NADH + H+ (R00209, EC 1.2.1.104). Catalysed by pyruvate dehydrogenase E1 component: pdhA; dihydrolipoyl dehydrogenase: pdhL (RCFBP_11609), lpdA (RCFBP_20156); pyruvate dehydrogenase E2 component (dihydrolipoyllysine-residue acetyltransferase): pdhB.
(4) Enzyme N6-(dihydrolipoyl)lysine <=> Enzyme N6-(lipoyl)lysine. Enzyme N6-(dihydrolipoyl)lysine + NAD+ <=> Enzyme N6-(lipoyl)lysine + NADH + H+ (R07618, EC 1.8.1.4). Catalysed by dihydrolipoyl dehydrogenase: pdhL, lpdA.

[CAM (Crassulacean acid metabolism), dark (module M00168, complete in this genome)]
(1) Phosphoenolpyruvate + CO2 => Oxaloacetate. Orthophosphate + Oxaloacetate <=> H2O + Phosphoenolpyruvate + CO2 (R00345, EC 4.1.1.31). Catalysed by phosphoenolpyruvate carboxylase: ppc (RCFBP_11073).
(2) Oxaloacetate <=> (S)-Malate. (S)-Malate + NAD+ <=> Oxaloacetate + NADH + H+ (R00342, EC 1.1.1.37). Catalysed by malate dehydrogenase: mdh (RCFBP_11387).

[Further reactions]
(S)-Malate <=> Pyruvate + CO2. (S)-Malate + NADP+ <=> Pyruvate + CO2 + NADPH + H+ (R00216, EC 1.1.1.40). Catalysed by malate dehydrogenase (oxaloacetate-decarboxylating)(NADP+): maeB (RCFBP_11271), maeB (RCFBP_10693).
Pyruvate <=> Phosphoenolpyruvate. ATP + Pyruvate + H2O <=> AMP + Phosphoenolpyruvate + Orthophosphate (R00199, EC 2.7.9.2). Catalysed by pyruvate, water dikinase: ppsA (RCFBP_20012).
Phosphoenolpyruvate => Pyruvate. ATP + Pyruvate <=> ADP + Phosphoenolpyruvate (R00200, EC 2.7.1.40). Catalysed by pyruvate kinase: ttuE (RCFBP_10194), pykA (RCFBP_20902).
Acetyl phosphate => Acetate. Acetyl phosphate + H2O <=> Acetate + Orthophosphate (R00317, EC 3.6.1.7). Catalysed by acylphosphatase: acyP (RCFBP_10093), RCFBP_21268.
Acetate <=> Acetyl adenylate. ATP + Acetate <=> Diphosphate + Acetyl adenylate (R00316, EC 6.2.1.1). Catalysed by acetyl-CoA synthetase: acsA (RCFBP_11432).
Acetyl adenylate <=> Acetyl-CoA. Acetyl adenylate + CoA <=> AMP + Acetyl-CoA (R00236, EC 6.2.1.1). Catalysed by acetyl-CoA synthetase: acsA.
Acetyl-CoA => Acetoacetyl-CoA. 2 Acetyl-CoA <=> CoA + Acetoacetyl-CoA (R00238, EC 2.3.1.9). Catalysed by acetyl-CoA C-acetyltransferase: RCFBP_11770, phaA (RCFBP_11640), phaA (RCFBP_11645), RCFBP_21217.
Acetyl-CoA => (S)-Malate. (S)-Malate + CoA <=> Acetyl-CoA + H2O + Glyoxylate (R00472, EC 2.3.3.9). Catalysed by malate synthase: aceB (RCFBP_20067).
Acetyl-CoA => Malonyl-CoA. ATP + Acetyl-CoA + HCO3- <=> ADP + Orthophosphate + Malonyl-CoA (R00742, EC 6.4.1.2). Catalysed by acetyl-CoA carboxylase, biotin carboxylase subunit: accC (RCFBP_10674); acetyl-CoA carboxylase carboxyl transferase subunit alpha: accA (RCFBP_20264); acetyl-CoA carboxylase carboxyl transferase subunit beta: accD (RCFBP_11406); acetyl-CoA carboxylase biotin carboxyl carrier protein: accB (RCFBP_10675).
Acetyl-CoA <=> Acetate. Acetyl-CoA + Propanoate <=> Acetate + Propanoyl-CoA (R00928, EC 2.8.3.1). Catalysed by propionate CoA-transferase: putative CoA TRANSFERASE (RCFBP_21013).
Acetyl-CoA => alpha-Isopropylmalate. alpha-Isopropylmalate + CoA <=> Acetyl-CoA + 3-Methyl-2-oxobutanoic acid + H2O (R01213, EC 2.3.3.13). Catalysed by 2-isopropylmalate synthase: leuA (RCFBP_11317).
(R)-Lactate => Pyruvate. (R)-Lactate + 2 Ferricytochrome c <=> Pyruvate + 2 Ferrocytochrome c + 2 H+ (R00197, EC 1.1.2.4). Catalysed by D-lactate dehydrogenase (cytochrome): RCFBP_10783.
(R)-Lactate <=> Pyruvate. (R)-Lactate + NAD+ <=> Pyruvate + NADH + H+ (R00704, EC 1.1.1.28). Catalysed by D-lactate dehydrogenase: ldhA (RCFBP_10306).
Phosphoenolpyruvate => Pyruvate. Nucleoside triphosphate + Pyruvate <=> NDP + Phosphoenolpyruvate (R02320, EC 2.7.1.40). Catalysed by pyruvate kinase: ttuE, pykA.
Oxaloacetate <=> Phosphoenolpyruvate. GTP + Oxaloacetate <=> GDP + Phosphoenolpyruvate + CO2 (R00431, EC 4.1.1.32). Catalysed by phosphoenolpyruvate carboxykinase (GTP): pckG (RCFBP_21430).
Oxaloacetate <=> Phosphoenolpyruvate. ITP + Oxaloacetate <=> IDP + Phosphoenolpyruvate + CO2 (R00726, EC 4.1.1.32). Catalysed by phosphoenolpyruvate carboxykinase (GTP): pckG.
(S)-Malate <=> Fumarate. (S)-Malate <=> Fumarate + H2O (R01082, EC 4.2.1.2). Catalysed by fumarate hydratase, class I: fumA (RCFBP_11429).
Ethanol <=> Acetaldehyde. Ethanol + NADP+ <=> Acetaldehyde + NADPH + H+ (R00746, EC 1.1.1.2). Catalysed by alcohol dehydrogenase (NADP+): RCFBP_11285, RCFBP_20799.
Acetaldehyde <=> Acetate. Acetaldehyde + NAD+ + H2O <=> Acetate + NADH + H+ (R00710, EC 1.2.1.3). Catalysed by aldehyde dehydrogenase (NAD+): RCFBP_11081, RCFBP_11892.
Acetaldehyde <=> Acetate. Acetaldehyde + NADP+ + H2O <=> Acetate + NADPH + H+ (R00711, EC 1.2.1.-). Catalysed by aldehyde dehydrogenase: aldA (RCFBP_10309).
Ethanol <=> Acetaldehyde. Ethanol + NAD+ <=> Acetaldehyde + NADH + H+ (R00754, EC 1.1.1.1). Catalysed by S-(hydroxymethyl)glutathione dehydrogenase / alcohol dehydrogenase: adhI (RCFBP_20867); alcohol dehydrogenase, propanol-preferring: adhA (RCFBP_10307), RCFBP_11485.
(R)-S-Lactoylglutathione => (R)-Lactate. (R)-S-Lactoylglutathione + H2O <=> Glutathione + (R)-Lactate (R01736, EC 3.1.2.6). Catalysed by hydroxyacylglutathione hydrolase: gloB (RCFBP_11494), RCFBP_10212.
(R)-Lactaldehyde <=> Methylglyoxal. (R)-Lactaldehyde + NAD+ <=> Methylglyoxal + NADH + H+ (R02527, EC 1.1.1.79). Catalysed by glyoxylate/hydroxypyruvate reductase: RCFBP_21231.
(R)-S-Lactoylglutathione <=> Methylglyoxal. (R)-S-Lactoylglutathione <=> Glutathione + Methylglyoxal (R02530, EC 4.4.1.5). Catalysed by lactoylglutathione lyase: gloA (RCFBP_20961).

[Other genes on the map]
gyaR (RCFBP_20446): Glyoxylate reductase (Glycolate reductase) [K00090; EC 1.1.1.79, 1.1.1.81, 1.1.1.215]

[Modules complete in this genome]
CAM (Crassulacean acid metabolism), dark (M00168)
Pyruvate oxidation, pyruvate => acetyl-CoA (M00307)
